Pathway: Metabolic pathways - Salmo salar (Atlantic salmon) (part 10 of 14)
KEGG pathway sasa01100
Organism: Salmo salar (Atlantic salmon) (Eukaryotes > Animals > Fishes > other Teleostei)
Derived from the reference map by orthology, which does not show that the pathway is active here.

Further reactions
NAD+ <=> Nicotinamide. NAD+ + Protein N6-acetyl-L-lysine + H2O <=> Nicotinamide + Protein lysine + O-Acetyl-ADP-ribose + H+ (R10634, EC 2.3.1.286). Catalysed by NAD-dependent protein deacetylase sirtuin 1: sirt1, 106604510; NAD-dependent protein deacetylase sirtuin 2: sirt2; NAD-dependent protein deacetylase sirtuin 3: si:dkey-103i16.6, 106587827, SIRT3; NAD-dependent protein deacetylase/lipoamidase sirtuin 4: sirt4; NAD-dependent protein deacetylase sirtuin 5: 106560408, 106569266, sirt5, SIRT5; NAD-dependent protein deacetylase sirtuin 6: sirt6; NAD-dependent protein deacetylase sirtuin 7: 106571917, 106591833.
NAD+ <=> NADP+. NADPH + NAD+ + H+ <=> NADP+ + NADH + H+ (R13176, EC 7.1.1.1). Catalysed by proton-translocating NAD(P)+ transhydrogenase: 106562460, nnt2 (106562504), nnt (106568155).
dGDP <=> dGTP. dGTP + Pyruvate <=> dGDP + Phosphoenolpyruvate (R01858, EC 2.7.1.40). Catalysed by pyruvate kinase: kpyk, pk, KPYK, 106594812.
dGDP <=> dGMP. ATP + dGMP <=> ADP + dGDP (R02090, EC 2.7.4.8). Catalysed by guanylate kinase: kgua, guk1, 106574006, 106613532.
dCDP <=> dCMP. ATP + dCMP <=> ADP + dCDP (R01665, EC 2.7.4.14). Catalysed by UMP-CMP kinase: cmpk1, 106584236, 106596444, 106598849; UMP-CMP kinase 2, mitochondrial: cmpk2.
dCDP <=> dCMP. dCDP + H2O <=> dCMP + Orthophosphate (R01667, EC 3.6.1.12). Catalysed by dCTP diphosphatase: dctpp1.
Links Enzyme N6-(lipoyl)lysine + 4-Methyl-2-oxopentanoate and [Dihydrolipoyllysine-residue (2-methylpropanoyl)transferase] S-(3-methylbutanoyl)dihydrolipoyllysine. 4-Methyl-2-oxopentanoate + Enzyme N6-(lipoyl)lysine <=> [Dihydrolipoyllysine-residue (2-methylpropanoyl)transferase] S-(3-methylbutanoyl)dihydrolipoyllysine + CO2 (R01702, EC 1.2.4.4). Catalysed by 2-oxoisovalerate dehydrogenase E1 component subunit alpha: bckdha; 2-oxoisovalerate dehydrogenase E1 component subunit beta: 100194712, 106605051.
L-Arginine <=> N(omega)-Hydroxyarginine. L-Arginine + Oxygen + NADPH + H+ <=> N(omega)-Hydroxyarginine + NADP+ + H2O (R00558, EC 1.14.13.39). Catalysed by nitric-oxide synthase, brain: nos1 (100136388), nos1 (106585241); nitric-oxide synthase, inducible: nos2b (100136358).
N(omega)-Hydroxyarginine <=> Nitric oxide. NADPH + 2 N(omega)-Hydroxyarginine + 2 Oxygen + H+ <=> NADP+ + 2 Nitric oxide + 2 L-Citrulline + 2 H2O (R00111, EC 1.14.13.39). Catalysed by nitric-oxide synthase, brain: nos1; nitric-oxide synthase, inducible: nos2b.
4-Guanidinobutanoate <=> 4-Aminobutanoate. L-Arginine + 4-Aminobutanoate <=> L-Ornithine + 4-Guanidinobutanoate (R01989, EC 2.1.4.1). Catalysed by glycine amidinotransferase: gatm, 106587738, 106595761.
4-Aminobutanoate <=> Homocarnosine. ATP + L-Histidine + 4-Aminobutanoate <=> ADP + Orthophosphate + Homocarnosine (R01991, EC 6.3.2.11). Catalysed by carnosine synthase: 106611885.
4-Aminobutanoate <=> Homocarnosine. Homocarnosine + H2O <=> 4-Aminobutanoate + L-Histidine (R01992, EC 3.4.13.18, 3.4.13.20). Catalysed by beta-Ala-His dipeptidase: cndp1; cytosolic nonspecific dipeptidase: 106569863, 106579285, 106579306, CNDP2, 106605538.
4-Guanidinobutanoate <=> 4-Aminobutanoate. 4-Guanidinobutanoate + H2O <=> 4-Aminobutanoate + Urea (R01990, EC 3.5.3.7). Catalysed by taurocyamine/4-guanidinobutanoate/3-guanidinopropanoate hydrolase: agmat (106572552).
D-Arginine <=> 5-Guanidino-2-oxopentanoate. D-Arginine + H2O + Oxygen <=> 5-Guanidino-2-oxopentanoate + Ammonia + Hydrogen peroxide (R02923, EC 1.4.3.3). Catalysed by D-amino-acid oxidase: dao.
L-Citrulline <=> L-Arginine. 2 L-Arginine + 4 Oxygen + 3 NADPH + 3 H+ <=> 2 Nitric oxide + 2 L-Citrulline + 3 NADP+ + 4 H2O (R00557, EC 1.14.13.39). Catalysed by nitric-oxide synthase, brain: nos1; nitric-oxide synthase, inducible: nos2b.
Pyridoxal phosphate <=> Pyridoxamine phosphate. Pyridoxamine phosphate + H2O + Oxygen <=> Pyridoxal phosphate + Ammonia + Hydrogen peroxide (R00277, EC 1.4.3.5). Catalysed by pyridoxamine 5'-phosphate oxidase: pnpo, PNPO.
Pyridoxamine phosphate <=> Pyridoxamine. ATP + Pyridoxamine <=> ADP + Pyridoxamine phosphate (R02493, EC 2.7.1.35). Catalysed by pyridoxine kinase: 106574311, pdxkb, PDXK, pdxka.
Pyridoxamine phosphate <=> Pyridoxamine. Pyridoxamine + Orthophosphate <=> Pyridoxamine phosphate + H2O (R02494, EC 3.1.3.74). Catalysed by pyridoxal phosphatase: pdxp, 106580405; pyridoxal phosphate phosphatase PHOSPHO2: phop2, 106574863.
D-Gluconic acid <=> D-Glucono-1,5-lactone. D-Glucono-1,5-lactone + H2O <=> D-Gluconic acid (R01519, EC 3.1.1.17). Catalysed by gluconolactonase: rgn, 106574967.
D-Gluconic acid <=> 6-Phospho-D-gluconate. ATP + D-Gluconic acid <=> ADP + 6-Phospho-D-gluconate (R01737, EC 2.7.1.12). Catalysed by gluconokinase: idnk (106585860).
Tryptamine <=> Indole-3-acetaldehyde. Tryptamine + H2O + Oxygen <=> Indole-3-acetaldehyde + Ammonia + Hydrogen peroxide (R02173, EC 1.4.3.22, 1.4.3.4). Catalysed by monoamine oxidase: si:ch211-127i16.2, mao, 106586788; diamine oxidase: aoc1 (106590278).
Pregnenolone <=> 3beta-Hydroxypregn-5-en-20-one sulfate. Pregnenolone + Sulfate <=> 3beta-Hydroxypregn-5-en-20-one sulfate + H2O (R08942, EC 3.1.6.2). Catalysed by steryl-sulfatase: sts.
Pregnenolone <=> 3beta-Hydroxypregn-5-en-20-one sulfate. Pregnenolone + 3'-Phosphoadenylyl sulfate <=> 3beta-Hydroxypregn-5-en-20-one sulfate + Adenosine 3',5'-bisphosphate (R08978, EC 2.8.2.2). Catalysed by alcohol sulfotransferase: sult2st2, sult2st3.
17alpha-Hydroxyprogesterone <=> Androstenedione. 17alpha-Hydroxyprogesterone + [Reduced NADPH---hemoprotein reductase] + Oxygen <=> Androstenedione + Acetate + [Oxidized NADPH---hemoprotein reductase] + H2O (R08518, EC 1.14.14.32). Catalysed by steroid 17alpha-monooxygenase / 17alpha-hydroxyprogesterone deacetylase: cyp17a1, 106592366.
Androstenedione <=> 11beta-Hydroxyandrost-4-ene-3,17-dione. 2 Reduced adrenal ferredoxin + Androstenedione + Oxygen + 2 H+ <=> 11beta-Hydroxyandrost-4-ene-3,17-dione + 2 Oxidized adrenal ferredoxin + H2O (R02725, EC 1.14.15.4). Catalysed by steroid 11beta-monooxygenase: cyp11c1.
11beta-Hydroxyandrost-4-ene-3,17-dione <=> Adrenosterone. 11beta-Hydroxyandrost-4-ene-3,17-dione + NADP+ <=> Adrenosterone + NADPH + H+ (R04758, EC 1.1.1.146). Catalysed by corticosteroid 11-beta-dehydrogenase isozyme 1: 106584264, 106613760.
Androstenedione <=> 5alpha-Androstane-3,17-dione. 5alpha-Androstane-3,17-dione + NADP+ <=> Androstenedione + NADPH + H+ (R10242, EC 1.3.1.22). Catalysed by 3-oxo-5-alpha-steroid 4-dehydrogenase 1: srd5a1; 3-oxo-5-alpha-steroid 4-dehydrogenase 2: s5a2, S5A2; 3-oxo-5-alpha-steroid 4-dehydrogenase 3 / polyprenol reductase: srd5a3.
5alpha-Androstane-3,17-dione <=> Dihydrotestosterone. 5alpha-Androstane-3,17-dione + NADPH + H+ <=> Dihydrotestosterone + NADP+ (R13220, EC 1.1.1.64). Catalysed by testosterone 17beta-dehydrogenase (NADP+): DHB3, hsd17b3.
Androsterone <=> 5alpha-Androstane-3,17-dione. Androsterone + NAD+ <=> 5alpha-Androstane-3,17-dione + NADH + H+ (R02476, EC 1.1.1.-). Catalysed by 11-cis-retinol dehydrogenase / 3alpha-hydroxysteroid dehydrogenase: 106566157, 106583706.
Androsterone <=> Androsterone glucuronide. Androsterone + UDP-glucuronate <=> Androsterone glucuronide + UDP (R02478, EC 2.4.1.17). Catalysed by glucuronosyltransferase: ud2a2, 106567102, 106567841, 106568567, 106569965, ugt5g1, 106580020, 106581797, 106581876, 106581954, 106590122, 106593806, 106604038, 106604039, 106608682.
Progesterone <=> 5beta-Pregnane-3,20-dione. 5beta-Pregnane-3,20-dione + Acceptor <=> Progesterone + Reduced acceptor (R02215, EC 1.3.99.6). Catalysed by 3-oxo-5-beta-steroid 4-dehydrogenase: akr1d1.
Progesterone <=> 11beta-Hydroxyprogesterone. Progesterone + 2 Reduced ferredoxin + Oxygen + 2 H+ <=> 11beta-Hydroxyprogesterone + 2 Oxidized ferredoxin + H2O (R02218, EC 1.14.15.4). Catalysed by steroid 11beta-monooxygenase: cyp11c1.
11beta-Hydroxyprogesterone <=> Corticosterone. 11beta-Hydroxyprogesterone + [Reduced NADPH---hemoprotein reductase] + Oxygen <=> Corticosterone + [Oxidized NADPH---hemoprotein reductase] + H2O (R03849, EC 1.14.14.16). Catalysed by steroid 21-monooxygenase: 106606086.
Progesterone <=> 5beta-Pregnane-3,20-dione. Progesterone + NADPH + H+ <=> 5beta-Pregnane-3,20-dione + NADP+ (R02219, EC 1.3.1.3). Catalysed by 3-oxo-5-beta-steroid 4-dehydrogenase: akr1d1.
Dehydroepiandrosterone <=> Dehydroepiandrosterone sulfate. Dehydroepiandrosterone sulfate + H2O <=> Dehydroepiandrosterone + Sulfate (R03404, EC 3.1.6.2). Catalysed by steryl-sulfatase: sts.
Dehydroepiandrosterone <=> Dehydroepiandrosterone sulfate. 3'-Phosphoadenylyl sulfate + Dehydroepiandrosterone <=> Adenosine 3',5'-bisphosphate + Dehydroepiandrosterone sulfate (R03405, EC 2.8.2.2). Catalysed by alcohol sulfotransferase: sult2st2, sult2st3.
Estrone <=> Estradiol-17beta. Estradiol-17beta + NAD+ <=> Estrone + NADH + H+ (R02352, EC 1.1.1.62). Catalysed by 17beta-estradiol 17-dehydrogenase: 106601030, 106607392; 17beta-estradiol 17-dehydrogenase / very-long-chain 3-oxoacyl-CoA reductase: hsd17b12b (100196617), hsd17b12a (106561091), 106562710, 106603577, 106603598; 17beta-estradiol 17-dehydrogenase / 3alpha(17beta)-hydroxysteroid dehydrogenase (NAD+): hsd17b2; 17beta-estradiol 17-dehydrogenase / 3alpha(17beta)-hydroxysteroid dehydrogenase (NAD+) / 3-oxoacyl-[acyl-carrier protein] reductase alpha subunit: hsd17b8; 17beta-estradiol 17-dehydrogenase / 3beta-hydroxysteroid 3-dehydrogenase: hsd17b7.
Estradiol-17beta <=> 19-Oxotestosterone. 19-Oxotestosterone + Oxygen + [Reduced NADPH---hemoprotein reductase] <=> Estradiol-17beta + Formate + [Oxidized NADPH---hemoprotein reductase] + H2O (R03087, EC 1.14.14.14). Catalysed by aromatase: 106562534, cyp19a1b, CYP19.
19-Oxotestosterone <=> 19-Hydroxytestosterone. 19-Hydroxytestosterone + [Reduced NADPH---hemoprotein reductase] + Oxygen <=> 19-Oxotestosterone + [Oxidized NADPH---hemoprotein reductase] + 2 H2O (R04761, EC 1.14.14.14). Catalysed by aromatase: 106562534, cyp19a1b, CYP19.
19-Hydroxytestosterone <=> Testosterone. Testosterone + [Reduced NADPH---hemoprotein reductase] + Oxygen <=> 19-Hydroxytestosterone + [Oxidized NADPH---hemoprotein reductase] + H2O (R02501, EC 1.14.14.14). Catalysed by aromatase: 106562534, cyp19a1b, CYP19.
Testosterone <=> Androstenediol. Testosterone + H+ + NADH <=> Androstenediol + NAD+ (R02499, EC 1.1.1.145, 5.3.3.1). Catalysed by 3beta-hydroxy-Delta5-steroid dehydrogenase / steroid Delta-isomerase: hsd3b1.
Estriol <=> 16alpha-Hydroxyestrone. Estriol + NAD+ <=> 16alpha-Hydroxyestrone + NADH + H+ (R04681, EC 1.1.1.62). Catalysed by 17beta-estradiol 17-dehydrogenase: 106601030, 106607392; 17beta-estradiol 17-dehydrogenase / very-long-chain 3-oxoacyl-CoA reductase: hsd17b12b, hsd17b12a, 106562710, 106603577, 106603598; 17beta-estradiol 17-dehydrogenase / 3alpha(17beta)-hydroxysteroid dehydrogenase (NAD+): hsd17b2; 17beta-estradiol 17-dehydrogenase / 3alpha(17beta)-hydroxysteroid dehydrogenase (NAD+) / 3-oxoacyl-[acyl-carrier protein] reductase alpha subunit: hsd17b8; 17beta-estradiol 17-dehydrogenase / 3beta-hydroxysteroid 3-dehydrogenase: hsd17b7.
Estriol <=> 16alpha-Hydroxyestrone. Estriol + NADP+ <=> 16alpha-Hydroxyestrone + NADPH + H+ (R04682, EC 1.1.1.62). Catalysed by 17beta-estradiol 17-dehydrogenase: 106601030, 106607392; 17beta-estradiol 17-dehydrogenase / very-long-chain 3-oxoacyl-CoA reductase: hsd17b12b, hsd17b12a, 106562710, 106603577, 106603598; 17beta-estradiol 17-dehydrogenase / 3alpha(17beta)-hydroxysteroid dehydrogenase (NAD+): hsd17b2; 17beta-estradiol 17-dehydrogenase / 3alpha(17beta)-hydroxysteroid dehydrogenase (NAD+) / 3-oxoacyl-[acyl-carrier protein] reductase alpha subunit: hsd17b8; 17beta-estradiol 17-dehydrogenase / 3beta-hydroxysteroid 3-dehydrogenase: hsd17b7.
Estrone <=> Estradiol-17beta. Estradiol-17beta + NADP+ <=> Estrone + NADPH + H+ (R02353, EC 1.1.1.62). Catalysed by 17beta-estradiol 17-dehydrogenase: 106601030, 106607392; 17beta-estradiol 17-dehydrogenase / very-long-chain 3-oxoacyl-CoA reductase: hsd17b12b, hsd17b12a, 106562710, 106603577, 106603598; 17beta-estradiol 17-dehydrogenase / 3alpha(17beta)-hydroxysteroid dehydrogenase (NAD+): hsd17b2; 17beta-estradiol 17-dehydrogenase / 3alpha(17beta)-hydroxysteroid dehydrogenase (NAD+) / 3-oxoacyl-[acyl-carrier protein] reductase alpha subunit: hsd17b8; 17beta-estradiol 17-dehydrogenase / 3beta-hydroxysteroid 3-dehydrogenase: hsd17b7.
Estrone <=> 16alpha-Hydroxyestrone. Estrone + H+ + Oxygen + NADPH <=> 16alpha-Hydroxyestrone + NADP+ + H2O (R02356, EC 1.14.14.1). Catalysed by cytochrome P450 family 3 subfamily A: 106568073, 106591782, 106591899, 106593341, CP3AR.
Thymine <=> Thymidine. Thymidine + Orthophosphate <=> Thymine + 2-Deoxy-D-ribose 1-phosphate (R01570, EC 2.4.2.4). Catalysed by thymidine phosphorylase: typh (100195250).
Thymidine <=> dTMP. ATP + Thymidine <=> ADP + dTMP (R01567, EC 2.7.1.21). Catalysed by thymidine kinase: tk1 (100196419), tk2 (106561984), 106564352, 106587284, 106591566.
dTMP <=> dTDP. dTDP + H2O <=> dTMP + Orthophosphate (R02092, EC 3.6.1.5). Catalysed by apyrase: 106565347, entpd1, 106579923, 106583547, 106592522, 106605417.
dTDP <=> dTTP. dTTP + H2O <=> dTDP + Orthophosphate (R02095, EC 3.6.1.5). Catalysed by apyrase: 106565347, entpd1, 106579923, 106583547, 106592522, 106605417.
dTTP <=> dTMP. dTTP + H2O <=> dTMP + Diphosphate (R11323, EC 3.6.1.9, 3.6.1.-). Catalysed by ectonucleotide pyrophosphatase/phosphodiesterase family member 1/3: enpp3, enpp1, 106588363; putative bifunctional nucleoside triphosphate pyrophosphatase / methyltransferase: asmtl.
Thymidine <=> dTMP. dTMP + H2O <=> Thymidine + Orthophosphate (R01569, EC 3.1.3.5, 3.1.3.89). Catalysed by 5'-nucleotidase: 5ntc, 5nt1a, 106561018, 106571658, nt5c2a, nt5m, 106580683, 106580708, 106585206, nt5c2b, 106588790, 106589086, 106608203, 106608205, 106610886; 5'-deoxynucleotidase: hddc2; 5'-nucleotidase: 106565054, nt5e.
iGb4-Cer + UDP-N-acetyl-D-galactosamine <=> (Gal)2 (GalNAc)2 (Glc)1 (Cer)1. UDP-N-acetyl-D-galactosamine + iGb4-Cer <=> UDP + G02977 (R11322, EC 2.4.1.88). Catalysed by globoside alpha-N-acetylgalactosaminyltransferase: gbgt1 (100194757), 106563649, 106565313, 106591072, 106592470, 106592471, 106592658, 106593699, 106594443, 106603993, 106607464, 106609536.
Thomsen-Friedenreich antigen <=> Sialyl T antigen. CMP-N-acetylneuraminate + Thomsen-Friedenreich antigen <=> CMP + Sialyl T antigen (R05913, EC 2.4.3.4). Catalysed by beta-galactoside alpha-2,3-sialyltransferase (sialyltransferase 4A): 106570220, 106588596; beta-galactoside alpha-2,3-sialyltransferase (sialyltransferase 4B): st3gal2 (106560858), 106573711.
Sialyl T antigen <=> (Gal)1 (GalNAc)1 (Neu5Ac)2 (Ser/Thr)1. CMP-N-acetylneuraminate + Sialyl T antigen <=> CMP + G00027 (R05914, EC 2.4.3.3, 2.4.3.7). Catalysed by N-acetylgalactosaminide alpha-2,6-sialyltransferase (sialyltransferase 7C): 106569362, st6galnac3 (106591001); N-acetylgalactosaminide alpha-2,6-sialyltransferase (sialyltransferase 7D): st6galnac4 (100196729); alpha-N-acetylgalactosaminide alpha-2,6-sialyltransferase (sialyltransferase 7A): 106570212, 106589847; alpha-N-acetylgalactosaminide alpha-2,6-sialyltransferase (sialyltransferase 7B): 106589898, 106601434, st6galnac2 (106601522), st6galnac (106611954).
(GalNAc)1 (GlcNAc)1 (Ser/Thr)1 <=> (Gal)1 (GalNAc)1 (GlcNAc)1 (Ser/Thr)1. UDP-D-galactose + G00031 <=> UDP + G00032 (R07628, EC 2.4.1.-). Catalysed by beta-1,4-galactosyltransferase 5: b4galt5.
Biotin <=> Biotinyl-5'-AMP. ATP + Biotin <=> Diphosphate + Biotinyl-5'-AMP (R01074, EC 6.3.4.10, 6.3.4.11, 6.3.4.15, 6.3.4.9). Catalysed by biotin---protein ligase: hlcs (106567688).
Biotinyl-5'-AMP <=> Holo-[carboxylase]. Biotinyl-5'-AMP + Apo-[carboxylase] <=> AMP + Holo-[carboxylase] (R05145, EC 6.3.4.10, 6.3.4.11, 6.3.4.15, 6.3.4.9). Catalysed by biotin---protein ligase: hlcs.
HCO3- <=> CO2. HCO3- + H+ <=> CO2 + H2O (R10092, EC 4.2.1.1). Catalysed by carbonic anhydrase: ca5a (106560932), 106561977, car15 (106565810), 106566382, 106568872, ca9 (106571618), ca6 (106572895), CAH5B (106573636), 106575022, ca12 (106584842), ca7 (106587277), 106599582, 106605785; carbonic anhydrase 2: cahz (100195268), 106590208, 106599341; carbonic anhydrase 4: cah12 (100195656), 106569481, 106569486, 106569487, 106581086, 106600721, ca4a (106603953), 106612801.
Starch <=> alpha-D-Glucose. Starch + H2O <=> D-Glucose + Starch (R01790, EC 3.2.1.3). Catalysed by maltase-glucoamylase: si.
Starch <=> Dextrin. Starch <=> Dextrin + Maltose (R02112, EC 3.2.1.1). Catalysed by alpha-amylase: 100136478, 106578483.
Maltodextrin <=> Maltose. Maltodextrin + H2O <=> Maltose (R11262, EC 3.2.1.1). Catalysed by alpha-amylase: 100136478, 106578483.
Maltose <=> D-Glucose. Maltose + H2O <=> 2 D-Glucose (R00028, EC 3.2.1.20). Catalysed by maltase-glucoamylase: si; lysosomal alpha-glucosidase: 106564132, 106588841, 106595381, gaa.
S-Adenosyl-L-homocysteine <=> S-Adenosyl-L-methionine. S-Adenosyl-L-methionine + Glycine <=> S-Adenosyl-L-homocysteine + Sarcosine (R00367, EC 2.1.1.20). Catalysed by glycine N-methyltransferase: gnmt (106561891).
6-Pyruvoyltetrahydropterin <=> 6-Lactoyl-5,6,7,8-tetrahydropterin. 6-Lactoyl-5,6,7,8-tetrahydropterin + NADP+ <=> 6-Pyruvoyltetrahydropterin + NADPH + H+ (R04285, EC 1.1.1.184, 1.1.1.21). Catalysed by aldehyde reductase: 106576053, ALDR; carbonyl reductase 1: DHCA (106563564), DHCA (106563565), 106563632, cbr1 (106575082), 106586631.
6-Lactoyl-5,6,7,8-tetrahydropterin <=> Tetrahydrobiopterin. Tetrahydrobiopterin + NADP+ <=> 6-Lactoyl-5,6,7,8-tetrahydropterin + NADPH + H+ (R01813, EC 1.1.1.153). Catalysed by sepiapterin reductase: spr.
Tetrahydrobiopterin <=> Dihydrobiopterin. Dihydrobiopterin + NADH + H+ <=> Tetrahydrobiopterin + NAD+ (R01793, EC 1.5.1.34). Catalysed by dihydropteridine reductase: dhpr (100196358), 106604536, 106611553.
7,8-Dihydrobiopterin <=> Sepiapterin. 7,8-Dihydrobiopterin + NADP+ <=> Sepiapterin + NADPH + H+ (R02975, EC 1.1.1.153, 1.1.1.184). Catalysed by sepiapterin reductase: spr; carbonyl reductase 1: DHCA, 106563632, cbr1, 106586631.
Tetrahydrobiopterin <=> Dihydrobiopterin. Dihydrobiopterin + NADPH + H+ <=> Tetrahydrobiopterin + NADP+ (R01794, EC 1.5.1.34). Catalysed by dihydropteridine reductase: dhpr, 106604536, 106611553.
Tetrahydrobiopterin <=> 4a-Hydroxytetrahydrobiopterin. L-Phenylalanine + Tetrahydrobiopterin + Oxygen <=> L-Tyrosine + 4a-Hydroxytetrahydrobiopterin (R07211, EC 1.14.16.1). Catalysed by phenylalanine-4-hydroxylase: 106576281, 106609449.
4a-Hydroxytetrahydrobiopterin <=> Dihydrobiopterin. 4a-Hydroxytetrahydrobiopterin <=> Dihydrobiopterin + H2O (R04734, EC 4.2.1.96). Catalysed by 4a-hydroxytetrahydrobiopterin dehydratase: pcbd2 (100196830), phs (100286615), pcbd1 (106576922).
Tetrahydrobiopterin <=> 4a-Hydroxytetrahydrobiopterin. L-Tyrosine + Tetrahydrobiopterin + Oxygen <=> 3,4-Dihydroxy-L-phenylalanine + 4a-Hydroxytetrahydrobiopterin (R07212, EC 1.14.16.2). Catalysed by tyrosine 3-monooxygenase: th, 106576278, 106609447.
Tetrahydrobiopterin <=> 4a-Hydroxytetrahydrobiopterin. L-Tryptophan + Tetrahydrobiopterin + Oxygen <=> 5-Hydroxy-L-tryptophan + 4a-Hydroxytetrahydrobiopterin (R07213, EC 1.14.16.4). Catalysed by tryptophan 5-monooxygenase: tph2, 106562311, tph1a, 106587468.
Tetrahydrobiopterin <=> 6-(1'-Hydroxy-2'-oxopropyl)-tetrahydropterin. Tetrahydrobiopterin + NADP+ <=> 6-(1'-Hydroxy-2'-oxopropyl)-tetrahydropterin + NADPH + H+ (R11764, EC 1.1.1.21). Catalysed by aldehyde reductase: 106576053, ALDR.
6-(1'-Hydroxy-2'-oxopropyl)-tetrahydropterin <=> 6-Pyruvoyltetrahydropterin. 6-(1'-Hydroxy-2'-oxopropyl)-tetrahydropterin + NADP+ <=> 6-Pyruvoyltetrahydropterin + NADPH + H+ (R11763, EC 1.1.1.153). Catalysed by sepiapterin reductase: spr.
Tetrahydrobiopterin <=> 7,8-Dihydrobiopterin. Tetrahydrobiopterin + NADP+ <=> 7,8-Dihydrobiopterin + NADPH + H+ (R11765, EC 1.5.1.3). Catalysed by dihydrofolate reductase: dhfr, zgc:153031.
Naringenin <=> Naringenin 7-O-beta-D-glucoside. Naringenin 7-O-beta-D-glucoside + H2O <=> Naringenin + beta-D-Glucose (R13081, EC 3.2.1.21). Catalysed by beta-glucosidase: gba3.
N-Acetylneuraminate <=> N-Acetyl-D-mannosamine. N-Acetylneuraminate <=> N-Acetyl-D-mannosamine + Pyruvate (R01811, EC 4.1.3.3). Catalysed by N-acetylneuraminate lyase: npl (100194810).
Tyramine <=> 4-Hydroxyphenylacetaldehyde. Tyramine + H2O + Oxygen <=> 4-Hydroxyphenylacetaldehyde + Ammonia + Hydrogen peroxide (R02382, EC 1.4.3.21, 1.4.3.4). Catalysed by monoamine oxidase: si:ch211-127i16.2, mao, 106586788; primary-amine oxidase: aoc2, 106601268.
Very-long-chain acyl-CoA <=> Very-long-chain trans-2,3-dehydroacyl-CoA. Very-long-chain acyl-CoA + NADP+ <=> Very-long-chain trans-2,3-dehydroacyl-CoA + NADPH + H+ (R10828, EC 1.3.1.93). Catalysed by very-long-chain enoyl-CoA reductase: tecrb (106564267), tecrl2b (106569794), 106590656.
1,3-Diaminopropane <=> 3-Aminopropanal. 1,3-Diaminopropane + Oxygen + H2O <=> 3-Aminopropanal + Ammonia + Hydrogen peroxide (R03139, EC 1.4.3.21). Catalysed by primary-amine oxidase: aoc2, 106601268.
(S)-4-Hydroxymandelonitrile <=> Dhurrin. Dhurrin + H2O <=> (S)-4-Hydroxymandelonitrile + beta-D-Glucose (R10035, EC 3.2.1.21). Catalysed by beta-glucosidase: gba3.
Sphinganine <=> Sphinganine 1-phosphate. ATP + Sphinganine <=> ADP + Sphinganine 1-phosphate (R02976, EC 2.7.1.91). Catalysed by sphingosine kinase: 106564913, 106577300, 106588251, 106601398, 106605728, 106605743, 106606991.
Sphinganine 1-phosphate <=> Ethanolamine phosphate. Sphinganine 1-phosphate <=> Ethanolamine phosphate + Hexadecanal (R02464, EC 4.1.2.27). Catalysed by sphinganine-1-phosphate aldolase: sgpl1, 106604578.
Ethanolamine phosphate <=> Acetaldehyde. Ethanolamine phosphate + H2O <=> Acetaldehyde + Ammonia + Orthophosphate (R00748, EC 4.2.3.2). Catalysed by ethanolamine-phosphate phospho-lyase: etnppl (106577459).
Sphinganine <=> Dihydroceramide. Dihydroceramide + H2O <=> Fatty acid + Sphinganine (R06518, EC 3.5.1.23). Catalysed by dihydroceramidase: 106603557; acid ceramidase: 106602555, 106609942; neutral ceramidase: asah2.
Sphinganine <=> Sphinganine 1-phosphate. Sphinganine 1-phosphate + H2O <=> Sphinganine + Orthophosphate (R06520, EC 3.1.3.4). Catalysed by phospholipid phosphatase: lpp2, 106560230, LPP1, plpp1, 106569302, 106574497, 106575392, 106580570, plpp3, 106584410, 106585174, 106592432, 106600418, 106606828; sphingosine-1-phosphate phosphatase 1: 106571509, sgpp1b (106599021); sphingosine-1-phosphate phosphotase 2: sgpp2 (106581310), 106613137.
Phytosphingosine <=> Phytoceramide. Phytoceramide + H2O <=> Fatty acid + Phytosphingosine (R06528, EC 3.5.1.23). Catalysed by acid ceramidase: 106602555, 106609942; neutral ceramidase: asah2.
N-Acylsphingosine <=> Ceramide 1-phosphate. ATP + N-Acylsphingosine <=> ADP + Ceramide 1-phosphate (R01495, EC 2.7.1.138). Catalysed by ceramide kinase: 106561037, zgc:158263 (106567014), 106572704, cerk (106575992), cerk (106584603).
N-Acylsphingosine <=> Sphingosine. Acyl-CoA + Sphingosine <=> CoA + N-Acylsphingosine (R01496, EC 2.3.1.291, 2.3.1.297, 2.3.1.298, 2.3.1.299). Catalysed by sphingoid base N-stearoyltransferase: 106573829, 106613669; sphingoid base N-palmitoyltransferase: 106566192, 106566664, cers6, 106583695, 106583702, 106586203; very-long-chain ceramide synthase: lass2, 106568942, cers2a, 106588189, 106613711; very-long-chain ceramide synthase / ultra-long-chain ceramide synthase: 106562479, 106562576.
Sphingosine <=> Sphingosine 1-phosphate. Sphingosine 1-phosphate + H2O <=> Sphingosine + Orthophosphate (R06521, EC 3.1.3.4). Catalysed by phospholipid phosphatase: lpp2, 106560230, LPP1, plpp1, 106569302, 106574497, 106575392, 106580570, plpp3, 106584410, 106585174, 106592432, 106600418, 106606828; sphingosine-1-phosphate phosphatase 1: 106571509, sgpp1b; sphingosine-1-phosphate phosphotase 2: sgpp2, 106613137.
Sphingosine <=> Psychosine. Psychosine + H2O <=> D-Galactose + Sphingosine (R13179, EC 3.2.1.46). Catalysed by galactosylceramidase: galcb (100195231).
N-Acylsphingosine <=> Glucosylceramide. Glucosylceramide + H2O <=> D-Glucose + N-Acylsphingosine (R01498, EC 3.2.1.45). Catalysed by glucosylceramidase: gba1 (106605793); non-lysosomal glucosylceramidase: gba2 (106577841).
N-Acylsphingosine <=> Sphingomyelin. Sphingomyelin + H2O <=> N-Acylsphingosine + Choline phosphate (R02541, EC 3.1.4.12). Catalysed by sphingomyelin phosphodiesterase: smpd1 (106563923); sphingomyelin phosphodiesterase 2: smpd2b (106582718); sphingomyelin phosphodiesterase 3: smpd3 (106560916), 106573651, 106577403; sphingomyelin phosphodiesterase 4: 106563165; ectonucleotide pyrophosphatase/phosphodiesterase family member 7: 106574856, 106594037, 106596450, 106596636, 106597792, 106597901, 106601381, 106605784, 106606947, 106612024.
N-Acylsphingosine <=> Galactosylceramide. Galactosylceramide + H2O <=> D-Galactose + N-Acylsphingosine (R03617, EC 3.2.1.46). Catalysed by galactosylceramidase: galcb.
Galactosylceramide <=> GM4. Galactosylceramide + N-Acetylneuraminate <=> GM4 + H2O (R04018, EC 3.2.1.18). Catalysed by sialidase-1: 106570060, 106588520; sialidase-2/3/4: neu3 (106563418), neu4 (106581489), 106603094.
Galactosylceramide <=> Sulfatide. Sulfatide + H2O <=> Galactosylceramide + Sulfate (R04856, EC 3.1.6.8). Catalysed by arylsulfatase A: arsa (100195737).
N-Acylsphingosine <=> Ceramide 1-phosphate. Ceramide 1-phosphate + H2O <=> N-Acylsphingosine + Orthophosphate (R06522, EC 3.1.3.4). Catalysed by phospholipid phosphatase: lpp2, 106560230, LPP1, plpp1, 106569302, 106574497, 106575392, 106580570, plpp3, 106584410, 106585174, 106592432, 106600418, 106606828; sphingosine-1-phosphate phosphatase 1: 106571509, sgpp1b; sphingosine-1-phosphate phosphotase 2: sgpp2, 106613137.
N-Acylsphingosine <=> Sphingomyelin. N-Acylsphingosine + Phosphatidylcholine <=> Sphingomyelin + 1,2-Diacyl-sn-glycerol (R08969, EC 2.7.8.27). Catalysed by sphingomyelin synthase / ceramide phosphoethanolamine synthase / phosphatidylethanolamine phospholipase C: 106577006, 106578226, 106578955, 106589394, 106602292, sgms2a (106610338).
S-(Hydroxymethyl)glutathione <=> S-Formylglutathione. S-(Hydroxymethyl)glutathione + NAD+ <=> S-Formylglutathione + NADH + H+ (R06983, EC 1.1.1.284). Catalysed by S-(hydroxymethyl)glutathione dehydrogenase / alcohol dehydrogenase: adhx, 106600509, ADHX.
S-Formylglutathione <=> Formate. S-Formylglutathione + H2O <=> Formate + Glutathione (R00527, EC 3.1.2.12). Catalysed by S-formylglutathione hydrolase: estd (100196499).
(GlcNAc)2 (Man)5 (Asn)1 <=> (GlcNAc)3 (Man)5 (Asn)1. UDP-N-acetyl-D-glucosamine + G00012 <=> UDP + G00013 (R05983, EC 2.4.1.101). Catalysed by alpha-1,3-mannosyl-glycoprotein beta-1,2-N-acetylglucosaminyltransferase: mgat1 (100196739), 106570655, mgat1a (106582341), mgat1b (106589048).
(GalNAc)2 (GlcA)1 (S)2 <=> DWA-2. G12336 + H2O <=> DWA-2 + N-Acetylgalactosamine 4-sulfate (R07825, EC 3.2.1.35). Catalysed by hyaluronoglucosaminidase: 106561028, 106561029, 106561030, 106565174, HYAL2, hyal1, hyal3, si:dkey-72l14.3, 106576126, 106582795, hyal4, 106584562.
Molybdoenzyme molybdenum cofactor <=> Thio-molybdenum cofactor. Molybdoenzyme molybdenum cofactor + L-Cysteine + Reduced acceptor + H+ <=> Thio-molybdenum cofactor + L-Alanine + H2O + Acceptor (R11583, EC 2.8.1.9). Catalysed by molybdenum cofactor sulfurtransferase: 106576810, mocos (106604730).
Dopamine <=> 3,4-Dihydroxyphenylacetaldehyde. Dopamine + H2O + Oxygen <=> 3,4-Dihydroxyphenylacetaldehyde + Ammonia + Hydrogen peroxide (R04300, EC 1.4.3.21, 1.4.3.4). Catalysed by monoamine oxidase: si:ch211-127i16.2, mao, 106586788; primary-amine oxidase: aoc2, 106601268.
Dopamine <=> 3-Methoxytyramine. S-Adenosyl-L-methionine + Dopamine <=> S-Adenosyl-L-homocysteine + 3-Methoxytyramine (R04301, EC 2.1.1.6). Catalysed by catechol O-methyltransferase: comta (106566505), comtb (106582872), tomt (106613223).
3-Methoxytyramine <=> 3-Methoxy-4-hydroxyphenylacetaldehyde. 3-Methoxytyramine + H2O + Oxygen <=> 3-Methoxy-4-hydroxyphenylacetaldehyde + Hydrogen peroxide + Ammonia (R04890, EC 1.4.3.4). Catalysed by monoamine oxidase: si:ch211-127i16.2, mao, 106586788.
3-Methoxy-4-hydroxyphenylacetaldehyde <=> Homovanillate. 3-Methoxy-4-hydroxyphenylacetaldehyde + NAD+ + H2O <=> Homovanillate + NADH + H+ (R04888, EC 1.2.1.5). Catalysed by aldehyde dehydrogenase (NAD(P)+): aldh3b4, 106593955, 106596374, 106596420, 106601716, 106606760, 106606778.
Homovanillate <=> 3,4-Dihydroxyphenylacetate. S-Adenosyl-L-methionine + 3,4-Dihydroxyphenylacetate <=> S-Adenosyl-L-homocysteine + Homovanillate (R03304, EC 2.1.1.6). Catalysed by catechol O-methyltransferase: comta, comtb, tomt.
3-Methoxy-4-hydroxyphenylacetaldehyde <=> Homovanillate. 3-Methoxy-4-hydroxyphenylacetaldehyde + NADP+ + H2O <=> Homovanillate + NADPH + H+ (R04889, EC 1.2.1.5). Catalysed by aldehyde dehydrogenase (NAD(P)+): aldh3b4, 106593955, 106596374, 106596420, 106601716, 106606760, 106606778.
gamma-L-Glutamyl-L-cysteine <=> 5-Oxoproline + L-Cysteine (R02743, EC 4.3.2.9). Catalysed by gamma-glutamylcyclotransferase: cg024 (100196182), 106579600, ggcta (106588758), ggctb (106605510).
5-Oxoproline <=> L-Glutamate. ATP + 5-Oxoproline + 2 H2O <=> ADP + Orthophosphate + L-Glutamate (R00251, EC 3.5.2.9). Catalysed by 5-oxoprolinase (ATP-hydrolysing): oplah (106579552).
Propanoate <=> Propanoyl-CoA. ATP + Propanoate + CoA <=> AMP + Diphosphate + Propanoyl-CoA (R00925, EC 6.2.1.1, 6.2.1.17). Catalysed by acetyl-CoA synthetase: 106566799, 106569828, 106572255, acss1, 106591823, 106596660, 106608304; propionyl-CoA synthetase: acss3 (106576328).
D-Tagatose 6-phosphate <=> D-Tagatose 1,6-bisphosphate. D-Tagatose 6-phosphate + ATP <=> D-Tagatose 1,6-bisphosphate + ADP (R03236, EC 2.7.1.11). Catalysed by 6-phosphofructokinase 1: k6pp, pfkmb, pfkma, 106568830, 106572792, pfkpa, 106582566, 106583067, 106593347.
D-Tagatose 6-phosphate <=> D-Tagatose 1,6-bisphosphate. CTP + D-Tagatose 6-phosphate <=> CDP + D-Tagatose 1,6-bisphosphate (R03237, EC 2.7.1.11). Catalysed by 6-phosphofructokinase 1: k6pp, pfkmb, pfkma, 106568830, 106572792, pfkpa, 106582566, 106583067, 106593347.
D-Tagatose 6-phosphate <=> D-Tagatose 1,6-bisphosphate. UTP + D-Tagatose 6-phosphate <=> UDP + D-Tagatose 1,6-bisphosphate (R03238, EC 2.7.1.11). Catalysed by 6-phosphofructokinase 1: k6pp, pfkmb, pfkma, 106568830, 106572792, pfkpa, 106582566, 106583067, 106593347.
D-Tagatose 6-phosphate <=> D-Tagatose 1,6-bisphosphate. ITP + D-Tagatose 6-phosphate <=> IDP + D-Tagatose 1,6-bisphosphate (R03239, EC 2.7.1.11). Catalysed by 6-phosphofructokinase 1: k6pp, pfkmb, pfkma, 106568830, 106572792, pfkpa, 106582566, 106583067, 106593347.
